Reactions with no subsystem in an organism or community that the file does not name (part 5 of 5)
Subsystem of LF82 (PaulineGHG/aucomana), a genome-scale metabolic model of an organism or community that the file does not name. It holds 833 reactions and 845 genes.

680. alpha-D-xyloside xylohydrolase (RXN0-5001)
   xylan + H2O => α-D-xylopyranose  (cytosol)
   Genes: LF82_3357

681. Aminopeptidase ypdE (RXN0-5051)
   an exoaminopeptidase substrate + H2O => a peptide + a proteinogenic amino acid + 2 H+  (cytosol)
   Genes: LF82_3618

682. Aminopeptidase ypdF (RXN0-5052)
   an aminopeptidase substrate + H2O => a peptide + a proteinogenic amino acid + 2 H+  (cytosol)
   Genes: LF82_3619

683. Lipopolysaccharide heptosyltransferase 1 (RXN0-5057)
   α-Kdo-(2->4)-α-Kdo-(2->6)-lipid IVA (E. coli) + ADP-L-glycero-β-D-manno-heptose => H+ + heptosyl-Kdo2-lipid IVA + ADP  (cytosol)
   Genes: LF82_1847

684. 2'-5' RNA ligase (RXN0-5062)
   a 5'-half-tRNA molecule with a 2',3'-cyclic phosphate end + a 3'-half-tRNA molecule with a 5'-OH end <=> a ligated tRNA with a 2'-5' linkage  (cytosol)
   Genes: LF82_1198

685. RXN0-5100
   a DNA segment <=> a DNA segment in reverse orientation  (cytosol)
   Genes: (LF82_2447 and LF82_703) or (LF82_2448)

686. N-ethylmaleimide reductase (RXN0-5101)
   N-ethylmaleimide + NADPH + H+ => N-ethylsuccinimide + NADP+  (cytosol)
   Genes: LF82_1476

687. Transposase (RXN0-5131)
   an insertion sequence element IS30 <=> an insertion sequence IS30 with integrated transposon  (cytosol)
   Genes: (LF82_3066) or (LF82_037 and LF82_233) or (LF82_3298) or (LF82_3293) or (LF82_2475) or (LF82_380) or (LF82_085) or (LF82_045) or (LF82_3034) or (LF82_467) or (LF82_310) or (LF82_290) or (LF82_750) or (LF82_290 and LF82_310)

688. 3-methyladenine DNA glycosylase I (RXN0-5189)
   an N3-methyladenine in DNA + H2O => an apurinic site within DNA + 3-methyladenine  (cytosol)
   Genes: LF82_2214

689. Membrane-bound lytic murein transglycosylase B (RXN0-5190)
   a peptidoglycan dimer (generic) => a lipid II + GlcNAc-1,6-anhydro-MurNAc-pentapeptide  (cytosol)
   Genes: (LF82_1358) or (LF82_1357) or (LF82_1356) or (LF82_0560) or (LF82_3102)

690. D-alanine carboxypeptidase (3.4.16.4-RXN)
   a lipid II + H2O => a N-acetylglucosamine--N-acetylmuramyl-(tetrapeptide) pyrophosphoryl-undecaprenol + D-alanine  (cytosol)
   Genes: (LF82_0431) or (LF82_0429) or (LF82_0432) or (LF82_0430)

691. RXN-14712
   a peptidoglycan + a lipid II => a peptidoglycan + di-trans,octa-cis-undecaprenyl diphosphate  (cytosol)
   Genes: (LF82_0760) or (LF82_1391) or (LF82_1405) or (LF82_1390)

692. lysozyme from lambdoid prophage Qin (3.2.1.17-RXN)
   a peptidoglycan + H2O => a N-acetylmuramoyl-pentapeptide-diphosphoundecaprenol + N-Acetyl-D-glucosamine  (cytosol)
   Genes: (LF82_2836) or (LF82_2835) or (LF82_122) or (LF82_0687) or (LF82_397) or (LF82_0302) or (LF82_2836 and LF82_2835)

693. biofilm PGA synthesis N-glycosyltransferase pgac (RXN0-5413)
   UDP-N-acetyl-α-D-glucosamine + N-Acetyl-D-glucosamine => poly-β-1,6-N-acetyl-D-glucosamine + UDP  (cytosol)
   Genes: LF82_1627

694. biofilm PGA synthesis N-glycosyltransferase pgac (TRANS-RXN0-549)
   poly-β-1,6-N-acetyl-D-glucosamine [cytosol] => poly-β-1,6-N-acetyl-D-glucosamine [extracellular]
   Genes: LF82_1627

695. N-acetylmuramic acid L-alanine amidase (3.4.24.32-RXN)
   a peptidoglycan + H2O => ditrans,octacis-undecaprenyldiphospho-N-acetyl-(N-acetylglucosaminyl)muramate + a peptidoglycan pentapeptide  (cytosol)
   Genes: (LF82_0082) or (LF82_0086) or (LF82_0081) or (LF82_2667) or (LF82_0083)

696. RXN0-5051 (RXN0-5204)
   a PepB aminopeptidase substrate + H2O => a peptide + a proteinogenic amino acid  (cytosol)
   Genes: LF82_1612

697. Lead, cadmium, zinc and mercury-transporting ATPase (RXN0-5205)
   Zn2+ [cytosol] + ATP [cytosol] + H2O [cytosol] => Zn2+ [extracellular] + ADP [cytosol] + phosphate [cytosol] + H+ [cytosol]
   Genes: LF82_3723

698. Lipid kinase yegS (RXN0-5223)
   an L-1-phosphatidyl-sn-glycerol + ATP => 1-(3-sn-phosphatidyl)-sn-glycerol 3-phosphate + ADP + H+  (cytosol)
   Genes: LF82_2982

699. Serine hydroxymethyltransferase (RXN0-5234)
   DL-allothreonine => acetaldehyde + glycine  (cytosol)
   Genes: LF82_0891

700. Arbutin 6-phosphate glucohydrolase (RXN0-5295)
   arbutin 6-phosphate + H2O => β-D-glucose 6-phosphate + hydroquinone  (cytosol)
   Genes: LF82_0226

701. Salicin 6-phosphate glucohydrolase (RXN0-5297)
   H2O + salicin 6-phosphate => β-D-glucose 6-phosphate + salicyl alcohol  (cytosol)
   Genes: LF82_0226

702. NADH dehydrogenase, mitochondrial (RXN0-5330-YEAST)
   ubiquinone-6 + NADH + H+ => NAD+ + ubiquinol-6  (cytosol)
   Genes: (LF82_1539) or (LF82_1543) or (LF82_1542) or (LF82_1549) or (LF82_1540) or (LF82_1546) or (LF82_1547) or (LF82_1541) or (LF82_1545) or (LF82_1550) or (LF82_1544) or (LF82_1551) or (LF82_1548)

703. rxn07846 (RXN0-5359)
   2 GTP => cyclic di-3',5'-guanylate + 2 diphosphate  (cytosol)
   Genes: (LF82_2700) or (LF82_2909) or (LF82_3326) or (LF82_239) or (LF82_2916) or (LF82_3529) or (LF82_2910) or (LF82_0041) or (LF82_2817) or (LF82_3562) or (LF82_3078) or (LF82_2957) or (LF82_3117)

704. Heme-regulated cyclic AMP phosphodiesterase (RXN0-4181)
   cyclic di-3',5'-guanylate + H2O => H+ + 5'-phosphoguanylyl(3'→5')guanosine  (cytosol)
   Genes: (LF82_0904) or (LF82_0512) or (LF82_3594) or (LF82_2511)

705. FMN-dependent NadH-azoreductase (RXN0-5375)
   2 H+ + methyl red + 2 NADH => anthranilate + N,N-dimethyl-1,4-phenylenediamine + 2 NAD+  (cytosol)
   Genes: LF82_0201

706. ribosomal protein L11 methyltransferase (RXN0-5419)
   S-adenosyl-L-methionine + a non-methylated ribosomal protein L11 => a methylated ribosomal protein L11 + S-adenosyl-L-homocysteine  (cytosol)
   Genes: LF82_1723

707. GTPase engC (RXN0-5462)
   GTP + H2O => H+ + GDP + phosphate  (cytosol)
   Genes: (LF82_2334 and LF82_2335) or (LF82_0768) or (LF82_1075) or (LF82_1176) or (LF82_2337) or (LF82_0780) or (LF82_2111) or (LF82_1828) or (LF82_0100) or (LF82_2021)

708. RXN0-5510
   a 5' triphospho-[mRNA] + H2O => a 5'-phospho-[mRNA] + diphosphate + H+  (cytosol)
   Genes: LF82_1534

709. biotin sulfoxide reductase (RXN0-6277)
   d-biotin d-sulfoxide + a reduced thioredoxin => biotin + an oxidized thioredoxin + H2O  (cytosol)
   Genes: (LF82_0240) or (LF82_2291)

710. Thiosulfate sulfurtransferase glpE (RXN0-6359)
   a sulfurated + hydrogen cyanide => an unsulfurated + thiocyanate + H+  (cytosol)
   Genes: (LF82_3588) or (LF82_0867) or (LF82_1752) or (LF82_2704) or (LF82_3351)

711. RXN-18232
   thiocyanate <=> isothiocyanate  (cytosol)

712. Inosine 5'-triphosphate pyrophosphohydrolase (RXN0-6382)
   ITP + H2O => IMP + diphosphate + H+  (cytosol)
   Genes: LF82_1828

713. ribosomal RNA small subunit methyltransferase D (RXN0-6515)
   S-adenosyl-L-methionine + a guanine966 in 16S rRNA => S-adenosyl-L-homocysteine + an N2-methylguanine966 in 16S rRNA + H+  (cytosol)
   Genes: (LF82_1893) or (LF82_2023)

714. ribonuclease E (RXN0-6521)
   H2O + RNase E mRNA processing substrate => RNase E processing product mRNA + an mRNA fragment  (cytosol)
   Genes: LF82_1909

715. ribonuclease E (RXN0-6522)
   a 9S rRNA + 2 H2O => a 5S rRNA + 2 an rRNA fragment  (cytosol)
   Genes: LF82_1909

716. ribonuclease E (RXN0-6523)
   RNase G degradation substrate mRNA + H2O => 2 an mRNA fragment  (cytosol)
   Genes: (LF82_1910) or (LF82_1909)

717. RXN0-6524
   RNase II poly-A substrate mRNA + H2O => RNase II substrate with no poly-A tail + AMP  (cytosol)
   Genes: LF82_1906

718. RXN0-6525
   mutated tRNA + H2O => a nucleoside 5'-monophosphate  (cytosol)
   Genes: (LF82_1814) or (LF82_1906)

719. Uncharacterized nudix hydrolase yeaB (RXN0-6562)
   H2O + 3-phosphooxypyruvate => hydroxypyruvate + phosphate  (cytosol)
   Genes: LF82_1538

720. RXN-21229
   hydroxypyruvate + CoA + NAD+ => glycolyl-CoA + CO2 + NADH  (cytosol)
   Genes: (LF82_1694) or (LF82_0015) or (LF82_0014)

721. RXN0-6576
   S-adenosyl-L-methionine + tellurite => methanetelluronate + S-adenosyl-L-homocysteine  (cytosol)
   Genes: LF82_2241

722. RXN0-6722
   2 a quinone + NADH + H+ => NAD+ + 2 a semiquinone  (cytosol)
   Genes: LF82_0201

723. alkanesulfonate monooxygenase (RXN0-6973)
   FMNH2 + dioxygen + 1-butanesulfonate => 1-butanal + sulfite + H2O + FMN + 2 H+  (cytosol)
   Genes: LF82_2191

724. 6-phospho-beta-glucosidase ascB (RXN0-6994)
   H2O + methyl β-D-glucoside 6-phosphate => β-D-glucose 6-phosphate + methanol  (cytosol)
   Genes: (LF82_0225) or (LF82_0158) or (LF82_0293) or (LF82_0226) or (LF82_253)

725. ribosomal RNA large subunit methyltransferase J (RXN0-6998)
   S-adenosyl-L-methionine + adenine2030 in 23S rRNA => an N6-methyladenine2030 in 23S rRNA + S-adenosyl-L-homocysteine + H+  (cytosol)
   Genes: LF82_2007

726. RXN0-7022
   UDP-N-acetyl-α-D-muramate + L-alanyl-γ-D-glutamyl-meso-2,6-diaminopimeloyl-D-alanine + ATP => UDP-N-acetylmuramoyl-L-alanyl-γ-D-glutamyl-meso-2,6-diaminopimeloyl-D-alanine + ADP + phosphate + H+  (cytosol)
   Genes: LF82_1383

727. ribonuclease R (RXN0-7023)
   RNase R degradation substrate RNA + H2O => a nucleoside 5'-monophosphate + a diribonucleotide  (cytosol)
   Genes: LF82_1916

728. RXN0-7173
   glyoxal + H2O => glycolate + H+  (cytosol)
   Genes: LF82_0552

729. RXN0-7283
   a 5' diphospho-[mRNA] + H2O => a 5'-phospho-[mRNA] + phosphate + H+  (cytosol)
   Genes: LF82_1534

730. CTP pyrophosphohydrolase (RXN0-7291)
   ppGpp + 2 H2O => pGp + 2 phosphate + 2 H+  (cytosol)
   Genes: LF82_1533

731. UPF0176 protein yceA (RXN0-7349)
   2 a uridine34 in tRNA + dioxygen => 2 a 5-hydroxyuridine34 in tRNA  (cytosol)
   Genes: LF82_2704

732. RXN0-7385
   H+ + a quinone + NADPH => a quinol + NADP+  (cytosol)
   Genes: (LF82_1283) or (LF82_1482)

733. L-Glutamine racemase (RXN1G01-46)
   L-glutamine <=> D-glutamine  (cytosol)
   Genes: (LF82_3192) or (LF82_3290)

734. Cyclopropane-fatty-acyl-phospholipid synthase (RXN1G01-65)
   S-adenosyl-L-methionine + a [phospholipid]-palmitoleate => a [phospholipid]-8-(2-hexylcyclopropyl)octanoate + S-adenosyl-L-homocysteine + H+  (cytosol)
   Genes: LF82_0286

735. RXN1YI0-16
   H+ [extracellular] + NADH [extracellular] + a plastoquinone [cytosol] => NAD+ [extracellular] + a plastoquinol [cytosol]
   Genes: LF82_1283

736. dethiobiotin synthetase (RXN1ZN3-9)
   (7R,8S)-diaminononanoate + CO2 => (7R,8S)-8-amino-7-(carboxyamino)nonanoate + 2 H+  (cytosol)
   Genes: (LF82_3575) or (LF82_0236)

737. (S)-2-hydroxy-acid oxidase (S-2-HYDROXY-ACID-OXIDASE-RXN)
   dioxygen + an (S)-2-hydroxycarboxylate => hydrogen peroxide + a 2-oxo carboxylate  (cytosol)
   Genes: (LF82_0831) or (LF82_3514)

738. Sugar phosphatase supH (SUGAR-PHOSPHATASE-RXN)
   a sugar phosphate + H2O => a sugar + phosphate  (cytosol)
   Genes: (LF82_2649) or (LF82_3055)

739. Potassium-transporting ATPase (TRANS-RXN-2)
   ATP [cytosol] + H2O [cytosol] + K+ [extracellular] => ADP [cytosol] + phosphate [cytosol] + H+ [cytosol] + K+ [cytosol]
   Genes: (LF82_1147) or (LF82_1145) or (LF82_1146)

740. TRANS-RXN-238
   ATP [cytosol] + an (aminoalkyl)phosphonate [extracellular] + H2O [cytosol] => ADP [cytosol] + an (aminoalkyl)phosphonate [cytosol] + phosphate [cytosol] + H+ [cytosol]
   Genes: LF82_1642

741. Magnesium-transporting ATPase, P-type 1 (TRANS-RXN-250)
   ATP [cytosol] + H2O [cytosol] + Mg2+ [extracellular] => ADP [cytosol] + Mg2+ [cytosol] + phosphate [cytosol] + H+ [cytosol]
   Genes: LF82_1343

742. Cobinamide transport via ABC system (uptake, periplasm) (TRANS-RXN-296)
   cob(I)inamide [extracellular] + ATP [cytosol] + H2O [cytosol] => cob(I)inamide [cytosol] + ADP [cytosol] + phosphate [cytosol] + H+ [cytosol]
   Genes: LF82_0250

743. proline betaine transport in via ABC system (TRANS-RXN-324)
   L-proline betaine [extracellular] + ATP [cytosol] + H2O [cytosol] => L-proline betaine [cytosol] + ADP [cytosol] + phosphate [cytosol] + H+ [cytosol]
   Genes: LF82_1735

744. ribose ABC transporter (TRANS-RXN-332)
   D-ribose [extracellular] + ATP [cytosol] + H2O [cytosol] => D-ribose [cytosol] + ADP [cytosol] + phosphate [cytosol] + H+ [cytosol]
   Genes: (LF82_1338) or (LF82_1815) or (LF82_0112) or (LF82_0110) or (LF82_0111)

745. D-galactofuranose ABC transporter (TRANS-RXN-333)
   D-galactofuranose [extracellular] + ATP [cytosol] + H2O [cytosol] => D-galactofuranose [cytosol] + ADP [cytosol] + phosphate [cytosol] + H+ [cytosol]
   Genes: (LF82_1338) or (LF82_1815) or (LF82_0112) or (LF82_0110) or (LF82_0111)

746. D-galactose ABC transporter (TRANS-RXN-334)
   D-galactose [extracellular] + ATP [cytosol] + H2O [cytosol] => ADP [cytosol] + H+ [cytosol] + phosphate [cytosol] + D-galactose [cytosol]
   Genes: (LF82_1338) or (LF82_1815) or (LF82_0112) or (LF82_0110) or (LF82_0111)

747. TRANS-RXN-366
   ATP [cytosol] + cefoperazone [cytosol] + H2O [cytosol] => phosphate [cytosol] + H+ [cytosol] + ADP [cytosol] + cefoperazone [extracellular]
   Genes: (LF82_1286) or (LF82_1285)

748. G protein coupled Fe2+ transport (TRANS-RXN-424)
   Fe2+ [extracellular] + GTP [cytosol] + H2O [cytosol] => Fe2+ [cytosol] + GDP [cytosol] + phosphate [cytosol] + H+ [cytosol]
   Genes: LF82_0638

749. Bacterioferritin (RXN0-1483)
   4 H+ + dioxygen + 4 Fe2+ => 4 Fe3+ + 2 H2O  (cytosol)
   Genes: (LF82_0224) or (LF82_0755) or (LF82_0383) or (LF82_0520)

750. Lead, cadmium, zinc and mercury-transporting ATPase (TRANS-RXN-452)
   Pb2+ [cytosol] + ATP [cytosol] + H2O [cytosol] => Pb2+ [extracellular] + ADP [cytosol] + phosphate [cytosol] + H+ [cytosol]
   Genes: LF82_3723

751. muropeptide:proton symport (TRANS-RXN0-226)
   H+ [extracellular] + GlcNAc-1,6-anhMurNAc-L-Ala-γ-D-Glu-DAP-D-Ala [extracellular] <=> H+ [cytosol] + GlcNAc-1,6-anhMurNAc-L-Ala-γ-D-Glu-DAP-D-Ala [cytosol]
   Genes: LF82_0088

752. muropeptide:proton symport (TRANS-RXN0-258)
   H+ [extracellular] + N-acetyl-β-D-glucosamine-1,6-anhydro-N-acetyl-β-D-muramate [extracellular] <=> N-acetyl-β-D-glucosamine-1,6-anhydro-N-acetyl-β-D-muramate [cytosol] + H+ [cytosol]
   Genes: LF82_0088

753. oligopeptide ABC transporter (TRANS-RXN0-268)
   ATP [cytosol] + L-alanyl-γ-D-glutamyl-meso-diaminopimelate [extracellular] + H2O [cytosol] => L-alanyl-γ-D-glutamyl-meso-diaminopimelate [cytosol] + ADP [cytosol] + phosphate [cytosol] + H+ [cytosol]
   Genes: LF82_653

754. ATP phosphohydrolase (monosaccharide-importing) (TRANS-RXN0-491)
   α-D-galactofuranose [extracellular] + ATP [cytosol] + H2O [cytosol] => α-D-galactofuranose [cytosol] + phosphate [cytosol] + ADP [cytosol] + H+ [cytosol]
   Genes: (LF82_1338) or (LF82_1815) or (LF82_0112) or (LF82_0110) or (LF82_0111)

755. ATP phosphohydrolase (monosaccharide-importing) (TRANS-RXN0-492)
   ATP [cytosol] + H2O [cytosol] + β-D-galactofuranose [extracellular] => β-D-galactofuranose [cytosol] + ADP [cytosol] + phosphate [cytosol] + H+ [cytosol]
   Genes: (LF82_1338) or (LF82_1815) or (LF82_0112) or (LF82_0110) or (LF82_0111)

756. Maltotriose transport via ABC system (TRANS-RXN0-503)
   ATP [cytosol] + maltotriose [extracellular] + H2O [cytosol] => H+ [cytosol] + ADP [cytosol] + phosphate [cytosol] + maltotriose [cytosol]
   Genes: LF82_1261

757. maltotetraose transport via ABC system (TRANS-RXN0-504)
   maltotetraose [extracellular] + ATP [cytosol] + H2O [cytosol] => ADP [cytosol] + maltotetraose [cytosol] + phosphate [cytosol] + H+ [cytosol]
   Genes: LF82_1261

758. glucose transport via diffusion (extracellular to periplasm) (TRANS-RXN0-574)
   D-glucopyranose [extracellular] => D-glucopyranose [cytosol]
   Genes: LF82_1267

759. maltoseMaltotriose transport via diffusion (extracellular to periplasm) irreversible (TRANS-RXN0-575)
   maltose [extracellular] => maltose [cytosol]
   Genes: LF82_1267

760. 7-methylguanine transfer ribonucleate methylase (TRNA-GUANINE-N7--METHYLTRANSFERASE-RXN)
   S-adenosyl-L-methionine + a guanine46 in tRNA => an N7-methylguanine46 in tRNA + S-adenosyl-L-homocysteine  (cytosol)
   Genes: LF82_2307

761. tRNA pseudouridine synthase D (TRNA-PSEUDOURIDINE-SYNTHASE-I-RXN)
   a uridine38-40 in tRNA => a pseudouridine38-40 in tRNA  (cytosol)
   Genes: (LF82_1897) or (LF82_2319) or (LF82_2320) or (LF82_2321) or (LF82_2318)

762. 5-methyluridine54 tRNA methyltransferase (TRNA-URACIL-5--METHYLTRANSFERASE-RXN)
   S-adenosyl-L-methionine + a uracil54 in tRNA => a 5-methyluracil54 in tRNA + S-adenosyl-L-homocysteine + H+  (cytosol)
   Genes: LF82_2304

763. UDP-sugar diphosphatase (UDPSUGARHYDRO-RXN)
   H2O + a UDP-sugar => UMP + an α-D-aldose 1-phosphate + 2 H+  (cytosol)
   Genes: (LF82_623) or (LF82_2386)

764. ATP:undecaprenol phosphotransferase (UNDECAPRENOL-KINASE-RXN)
   di-trans,octa-cis-undecaprenol + ATP => di-trans,octa-cis-undecaprenyl phosphate + ADP + H+  (cytosol)
   Genes: LF82_0202

765. GTP:uridine 5'-phosphotransferase (URKI-RXN)
   GTP + uridine => H+ + UMP + GDP  (cytosol)
   Genes: LF82_2356

766. Tyrosine-protein kinase wzc (2.7.10.1-RXN)
   ATP + a [protein]-L-tyrosine => a [protein]-L-tyrosine phosphate + H+ + ADP  (cytosol)
   Genes: LF82_2435

767. PPT-phosphatase (PROTEIN-TYROSINE-PHOSPHATASE-RXN)
   a [protein]-L-tyrosine phosphate + H2O => phosphate + a [protein]-L-tyrosine  (cytosol)
   Genes: (LF82_3555) or (LF82_2434)

768. ATP:protein-L-histidine N-pros-phosphotransferase (2.7.13.1-RXN)
   ATP + a [protein]-L-histidine => ADP + a [protein]-Nπ-phospho-L-histidine + H+  (cytosol)
   Genes: LF82_0390

769. phosphoglycerate mutase gpmB (RXN-15509)
   a [protein]-L-histidine + 2,3-diphospho-D-glycerate <=> a [protein]-Nπ-phospho-L-histidine + 2/3-phospho-D-glycerate  (cytosol)
   Genes: (LF82_0916) or (LF82_3719) or (LF82_0917)

770. phosphoglycerate mutase gpmB (RXN-15512)
   a [protein]-Nπ-phospho-L-histidine + 2/3-phospho-D-glycerate <=> a [protein]-L-histidine + 2,3-diphospho-D-glycerate  (cytosol)
   Genes: (LF82_0916) or (LF82_3719) or (LF82_0917)

771. phosphoglycerate mutase gpmB (RXN-15510)
   a [protein]-Nπ-phospho-L-histidine + 2-phospho-D-glycerate <=> a [protein]-L-histidine + 2,3-diphospho-D-glycerate  (cytosol)
   Genes: (LF82_0916) or (LF82_3719) or (LF82_0917)

772. ATP:protein-L-histidine N-tele-phosphotransferase (2.7.13.2-RXN)
   a [protein]-L-histidine + ATP => H+ + a [protein]-Nτ-phospho-L-histidine + ADP  (cytosol)
   Genes: LF82_0347

773. Phosphohistidine phosphatase sixA (RXN-17132)
   a [protein]-Nτ-phospho-L-histidine + H2O => a [protein]-L-histidine + phosphate  (cytosol)
   Genes: LF82_2133

774. 2.7.13.3-RXN
   a [protein]-L-histidine + ATP => a [protein]-N-phospho-L-histidine + ADP + H+  (cytosol)
   Genes: (LF82_0190) or (LF82_1803) or (LF82_0347) or (LF82_0390) or (LF82_0853) or (LF82_0205) or (LF82_0207) or (LF82_0296) or (LF82_0115) or (LF82_3730) or (LF82_0514) or (LF82_1466) or (LF82_0353) or (LF82_2033) or (LF82_1470) or (LF82_1148) or (LF82_1826) or (LF82_1661) or (LF82_0204)

775. Phosphohistidine phosphatase sixA (RXN-17133)
   a [protein]-N-phospho-L-histidine + H2O => a [protein]-L-histidine + phosphate  (cytosol)
   Genes: LF82_2133

776. Phosphohistidine phosphatase sixA (RXN-17131)
   a [protein]-Nπ-phospho-L-histidine + H2O => a [protein]-L-histidine + phosphate  (cytosol)
   Genes: LF82_2133

777. exodeoxyribonuclease III (3.1.11.2-RXN)
   a [DNA]-3'-hydroxyl + H2O => a [DNA]-3'-hydroxyl + a 2'-deoxyribonucleoside 5'-monophosphate  (cytosol)
   Genes: (LF82_1682) or (LF82_2452)

778. 3.1.11.3-RXN
   a double stranded DNA + H2O => a double stranded DNA + a nucleoside 5'-monophosphate  (cytosol)
   Genes: LF82_148

779. DNA depolymerase (3.1.21.1-RXN)
   a double stranded DNA + H2O => a 5'-phosphooligonucleotide  (cytosol)
   Genes: (LF82_0561) or (LF82_3504) or (LF82_009 and LF82_747 and LF82_748) or (LF82_2632)

780. DNA gyrase subunit A (5.99.1.3-RXN)
   a double stranded DNA + ATP => a negatively supercoiled DNA + ADP + phosphate  (cytosol)
   Genes: (LF82_2282) or (LF82_0962) or (LF82_0963) or (LF82_2283) or (LF82_2283 and LF82_668)

781. DNA topoisomerase 1 (5.99.1.2-RXN)
   a negatively supercoiled DNA => a relaxed DNA  (cytosol)
   Genes: (LF82_3695) or (LF82_1598) or (LF82_2282) or (LF82_1597) or (LF82_2283 and LF82_668) or (LF82_2283)

782. exodeoxyribonuclease V (RXN0-2605)
   a double stranded DNA + H2O => a 5'-phosphooligonucleotide  (cytosol)
   Genes: (LF82_1834) or (LF82_1836) or (LF82_1835)

783. RXN0-5039
   a double stranded DNA + H2O => a single stranded DNA + a 5'-phosphomononucleotide  (cytosol)
   Genes: LF82_0601

784. 3-hydroxy 3-methylglutaryl coenzymeA reductase phosphatase (3.1.3.16-RXN)
   a [protein] (L-serine/L-threonine) phosphate + H2O => a [protein] Ser/Thr + phosphate  (cytosol)
   Genes: (LF82_1702) or (LF82_1701)

785. 2.7.11.13-RXN (PROTEIN-KINASE-RXN)
   a [protein] Ser/Thr + ATP => ADP + a [protein] (L-serine/L-threonine) phosphate + H+  (cytosol)
   Genes: (LF82_2907) or (LF82_3097) or (LF82_1412) or (LF82_1832)

786. 1,4-alpha-D-glucan glucanohydrolase (3.2.1.1-RXN)
   H2O + starch => maltose + glucose  (cytosol)
   Genes: (LF82_0091) or (LF82_1265)

787. Cytoplasmic alpha-amylase (ALPHA-AMYL-RXN)
   a (1→4)-α-D-glucan + H2O => a (1→4)-α-D-glucan  (cytosol)
   Genes: (LF82_0091) or (LF82_1265)

788. Maltodextrin glucosidase (MALTODEXGLUCOSID-RXN)
   a (1→4)-α-D-glucan + H2O => a (1→4)-α-D-glucan + D-glucopyranose  (cytosol)
   Genes: (LF82_3357) or (LF82_1269)

789. 1,4-alpha-glucan-branching enzyme (RXN-7710)
   a (1→4)-α-D-glucan => starch  (cytosol)
   Genes: LF82_0837

790. 1,4-alpha-D-glucan glucanohydrolase (RXN-1823)
   starch + H2O => a large-branched glucan  (cytosol)
   Genes: (LF82_0091) or (LF82_1265)

791. alpha-amylase (RXN0-5181)
   a (1→4)-α-D-glucan + H2O => a (1→4)-α-D-glucan + maltohexaose  (cytosol)
   Genes: (LF82_1265) or (LF82_0091)

792. 4-methylumbelliferyl sulfatase (ARYLSULFAT-RXN)
   an aryl sulfate + H2O => a phenol + sulfate + H+  (cytosol)
   Genes: (LF82_0574) or (LF82_0575) or (LF82_2819) or (LF82_3416) or (LF82_0162) or (LF82_3372) or (LF82_3252) or (LF82_3032) or (LF82_1814)

793. Arylsulfate sulfotransferase (EC 28222) (ARYLSULFATE-SULFOTRANSFERASE-RXN)
   a phenol + an aryl sulfate <=> an aryl sulfate + a phenol  (cytosol)
   Genes: LF82_506

794. chemotaxis protein methyltransferase (CHER-RXN)
   S-adenosyl-L-methionine + a [protein]-α-L-glutamate => S-adenosyl-L-homocysteine + a [protein]-L-glutamate-O5-methyl-ester  (cytosol)
   Genes: LF82_0298

795. CheB methylesterase (MCPMETEST-RXN)
   a [protein]-L-glutamate-O5-methyl-ester + H2O => methanol + H+ + a [protein]-α-L-glutamate  (cytosol)
   Genes: LF82_0297

796. dephosphorylation of isocitrate dehydrogenase enzyme (DEPHOSICITDEHASE-RXN)
   a phosphorylated isocitrate dehydrogenase + H2O => an isocitrate dehydrogenase + phosphate  (cytosol)
   Genes: LF82_0016

797. Isocitrate dehydrogenase kinase/phosphatase (PHOSICITDEHASE-RXN)
   an isocitrate dehydrogenase + ATP <=> a phosphorylated isocitrate dehydrogenase + ADP  (cytosol)
   Genes: LF82_0016

798. glutamate-ammonia-ligase adenylyltransferase (GSADENYLATION-RXN)
   ATP + a [glutamine-synthetase]-L-tyrosine => a [glutamine synthetase]-O4-(5'-adenylyl)-L-tyrosine + diphosphate  (cytosol)
   Genes: LF82_0849

799. GSDEADENYLATION-RXN
   a [glutamine synthetase]-O4-(5'-adenylyl)-L-tyrosine + phosphate => a [glutamine-synthetase]-L-tyrosine + ADP  (cytosol)
   Genes: LF82_0849

800. hydroxylamine reductase (HYDROXYLAMINE-REDUCTASE-RXN)
   H+ + a reduced unknown two electron carrier + hydroxylamine => ammonium + H2O + an oxidized unknown electron carrier  (cytosol)
   Genes: LF82_0966

801. NADPH dehydrogenase (NADPH-DEHYDROGENASE-RXN)
   an oxidized unknown electron carrier + H+ + NADPH <=> a reduced unknown two electron carrier + NADP+  (cytosol)
   Genes: LF82_0617

802. RXN-14480
   S-adenosyl-L-methionine + N6-(3-methylbut-2-en-1-yl)-adenosine37 in tRNA + a sulfurated + a reduced unknown two electron carrier => N6-(3-methylbut-2-en-1-yl)-2-thioadenosine37 in tRNA + an unsulfurated + 5'-deoxyadenosine + L-methionine + an oxidized unknown electron carrier + H+  (cytosol)
   Genes: (LF82_1345) or (LF82_2100)

803. D-arginine dehydrogenase (RXN-7563)
   D-arginine + H2O + an oxidized unknown electron carrier => 5-guanidino-2-oxopentanoate + ammonium + a reduced unknown two electron carrier  (cytosol)
   Genes: LF82_0433

804. RXN-15119
   tellurite + a reduced unknown two electron carrier => Te0 + an oxidized unknown electron carrier  (cytosol)
   Genes: LF82_1471

805. RXN0-5063
   2 S-adenosyl-L-methionine + N6-(3-methylbut-2-en-1-yl)-adenosine37 in tRNA + a sulfurated + a reduced unknown two electron carrier => N6-(3-methylbut-2-en-1-yl)-2-(methylsulfanyl)adenosine37 in tRNA + S-adenosyl-L-homocysteine + an unsulfurated + 5'-deoxyadenosine + L-methionine + an oxidized unknown electron carrier + 2 H+  (cytosol)
   Genes: (LF82_2100) or (LF82_1345)

806. selenocysteine lyase, PLP-dependent (SELENOCYSTEINE-LYASE-RXN)
   L-selenocysteine + a reduced unknown two electron carrier => L-alanine + selenide + an oxidized unknown electron carrier + 2 H+  (cytosol)
   Genes: LF82_2205

807. RXN-14481
   S-adenosyl-L-methionine + N6-(3-methylbut-2-en-1-yl)-2-thioadenosine37 in tRNA => N6-(3-methylbut-2-en-1-yl)-2-(methylsulfanyl)adenosine37 in tRNA + S-adenosyl-L-homocysteine + H+  (cytosol)
   Genes: (LF82_1345) or (LF82_2100)

808. RNA 3'-terminal phosphate cyclase (RNA-3-PHOSPHATE-CYCLASE-RXN)
   an [RNA]-3'-ribonucleoside-3'-phosphate + ATP => an [RNA]-3'-ribonucleoside-2',3'-cyclophosphate + diphosphate + AMP  (cytosol)
   Genes: LF82_2041

809. RXN-17911
   an [RNA]-3'-ribonucleoside-2',3'-cyclophosphate + H2O => an [RNA]-3'-ribonucleoside-3'-phosphate + H+  (cytosol)

810. RNA 3'-terminal phosphate cyclase (RXN-17931)
   an [RNA 3'-phosphate cyclase]-Nτ-(5'-adenylyl)-L-histidine + an [RNA]-3'-ribonucleoside-3'-phosphate + H+ => an [RNA]-3'-ribonucleoside-3'-(5'-diphosphoadenosine) + an [RNA 3'-phosphate cyclase]-L-histidine  (cytosol)
   Genes: LF82_2041

811. RNA 3'-terminal phosphate cyclase (RXN-17930)
   ATP + an [RNA 3'-phosphate cyclase]-L-histidine => an [RNA 3'-phosphate cyclase]-Nτ-(5'-adenylyl)-L-histidine + diphosphate  (cytosol)
   Genes: LF82_2041

812. RNA 3'-terminal phosphate cyclase (RXN-17928)
   an [RNA]-3'-ribonucleoside-3'-(5'-diphosphoadenosine) => an [RNA]-3'-ribonucleoside-2',3'-cyclophosphate + AMP + H+  (cytosol)
   Genes: LF82_2041

813. Deoxycytidine triphosphate deaminase (RXN-14118)
   H+ + CTP + H2O => UTP + ammonium  (cytosol)
   Genes: LF82_0443

814. CTP synthase (RXN-14325)
   ATP + UTP + ammonium => ADP + phosphate + CTP + 2 H+  (cytosol)
   Genes: LF82_1796

815. Phosphatidate cytidylyltransferase (RXN-20524)
   CTP + a 1-acyl-2-arachidonoyl-sn-glycerol 3-phosphate + H+ => a CDP-1-acyl-2-arachidonoyl-glycerol + diphosphate  (cytosol)
   Genes: (LF82_0284) or (LF82_3553)

816. RXN-21264
   CTP + a reduced thioredoxin => dCTP + an oxidized thioredoxin + H2O  (cytosol)
   Genes: LF82_1513

817. Phosphatidate cytidylyltransferase (RXN0-5515)
   CTP + a 2,3,4-saturated 1,2-diacyl-sn-glycerol 3-phosphate + H+ => diphosphate + a CDP-2,3,4-saturated-diacylglycerol  (cytosol)
   Genes: (LF82_3553) or (LF82_0284)

818. RXN0-7080
   CTP + 2 hydroxyl radical => 5-hydroxy-CTP + H2O  (cytosol)

819. -C-C-A pyrophosphorylase (TRNA-CYTIDYLYLTRANSFERASE-RXN)
   2 CTP + ATP + a tRNA precursor => a tRNA containing a 3' CCA end + 3 diphosphate  (cytosol)
   Genes: LF82_0272

820. RXN-21265
   UTP + a reduced thioredoxin => dUTP + an oxidized thioredoxin + H2O  (cytosol)
   Genes: LF82_1513

821. [Protein-PII] uridylyltransferase (RXN0-7378)
   PIIPROTEIN-CPLX + UTP => CPLX0-8568 + diphosphate  (cytosol)
   Genes: LF82_0848

822. [Protein-PII] uridylyltransferase (RXN0-801)
   PROTEIN-PII2 + UTP => diphosphate + URIDYLYL-PII2  (cytosol)
   Genes: LF82_0848

823. [Protein-PII] uridylyltransferase (URITRANS-RXN)
   a PII protein + UTP <=> a uridylylated PII protein + diphosphate  (cytosol)
   Genes: LF82_0848

824. Membrane-bound lytic murein transglycosylase A (RXN-17391)
   a mature peptidoglycan(n) (meso-DAP containing) => a mature peptidoglycan(n) (meso-DAP containing) + GlcNAc-1,6-anhMurNAc-L-Ala-γ-D-Glu-DAP-D-Ala  (cytosol)
   Genes: (LF82_1357) or (LF82_1355) or (LF82_1356) or (LF82_1358) or (LF82_0560) or (LF82_3102)

825. Beta-hexosaminidase (RXN-18082)
   chitin + H2O => chitin + N-Acetyl-D-glucosamine  (cytosol)
   Genes: LF82_1445

826. 3-mercaptopyruvate sulfurtransferase (RXN-18702)
   a [3-mercaptopyruvate sulfurtransferase]-L-cysteine + 2-oxo-3-sulfanylpropanoate => pyruvate + a [3-mercaptopyruvate sulfurtransferase]-S-sulfanyl-L-cysteine  (cytosol)
   Genes: LF82_2180

827. 3-mercaptopyruvate sulfurtransferase (RXN-18703)
   a [3-mercaptopyruvate sulfurtransferase]-S-sulfanyl-L-cysteine + a reduced thioredoxin => a [3-mercaptopyruvate sulfurtransferase]-L-cysteine + an oxidized thioredoxin + hydrogen sulfide  (cytosol)
   Genes: LF82_2180

828. Thiol peroxidase (RXN-19953)
   a [2-Cys peroxiredoxin] with reduced L-cysteine residues + an organic hydroperoxide => a [2-Cys peroxiredoxin] with hydroxylated L-cysteine + an alcohol  (cytosol)
   Genes: (LF82_2295) or (LF82_0054) or (LF82_0055) or (LF82_0209) or (LF82_1577)

829. Thiol peroxidase (RXN-19954)
   a [2-Cys peroxiredoxin] with hydroxylated L-cysteine => a [2-Cys peroxiredoxin] with a disulfide bond + H2O  (cytosol)
   Genes: (LF82_2295) or (LF82_0054) or (LF82_0055) or (LF82_0209) or (LF82_1577)

830. alkyl hydroperoxide reductase (RXN-20692)
   a [2-Cys peroxiredoxin] with a disulfide bond + a reduced => a [2-Cys peroxiredoxin] with reduced L-cysteine residues + an oxidized  (cytosol)
   Genes: (LF82_0054) or (LF82_0055)

831. Thiol peroxidase (RXN0-5468)
   a reduced thioredoxin + a [2-Cys peroxiredoxin] with a disulfide bond => an oxidized thioredoxin + a [2-Cys peroxiredoxin] with reduced L-cysteine residues  (cytosol)
   Genes: (LF82_2295) or (LF82_0209) or (LF82_1577)

832. Nitric oxide reductase FlRd-Nad(+) reductase (RXN-22001)
   NADH + 2 an oxidized flavorubredoxin => NAD+ + 2 a reduced flavorubredoxin + H+  (cytosol)
   Genes: LF82_1509

833. Anaerobic nitric oxide reductase flavorubredoxin (RXN0-2721)
   2 a reduced flavorubredoxin + 2 nitric oxide + 2 H+ => 2 an oxidized flavorubredoxin + H2O + nitrous oxide  (cytosol)
   Genes: LF82_1508